methylaspartate cycle in an organism or community that the file does not name
Subsystem of Gallimonas_sp944367465_corn_gapFilled_adapted (ParkinsonLab/Chicken_microbiome), a genome-scale metabolic model of an organism or community that the file does not name. It holds 8 reactions and 2 genes.

- H2O + Acetyl-CoA + Oxaloacetate -> H+ + CoA + Citrate in the cytosol. acetyl-CoA:oxaloacetate C-acetyltransferase (thioester-hydrolysing) (EC 2.3.3.3, 2.3.3.16, 2.3.3.1, 4.1.3.7), encoded by k141_1063_8469_9815.
- Citrate <-> Isocitrate in the cytosol. citrate hydroxymutase (EC 4.2.1.3, 4.2.1.4), encoded by k141_923_1853_3805.
- Isocitrate <-> H2O + cis-Aconitate in the cytosol. isocitrate hydro-lyase (cis-aconitate-forming) (EC 4.2.1.3, 4.2.1.4), encoded by k141_923_1853_3805.
- Citrate <-> H2O + cis-Aconitate in the cytosol. citrate hydro-lyase (cis-aconitate-forming) (EC 4.2.1.3, 4.2.1.4), encoded by k141_923_1853_3805.
- D-threo-Isocitric acid <-> H2O + cis-Aconitate in the cytosol. isocitrate hydro-lyase (cis-aconitate-forming) (EC 4.2.1.3, 4.2.1.4), encoded by k141_923_1853_3805.
- D-erythro-Isocitric acid <-> H2O + cis-Aconitate in the cytosol. isocitrate hydro-lyase (cis-aconitate-forming) (EC 4.2.1.3, 4.2.1.4), encoded by k141_923_1853_3805.
- Citrate <-> D-threo-Isocitric acid in the cytosol. citrate hydroxymutase (EC 4.2.1.3, 4.2.1.4), encoded by k141_923_1853_3805.
- Citrate <-> D-erythro-Isocitric acid in the cytosol. citrate hydroxymutase (EC 4.2.1.3, 4.2.1.4), encoded by k141_923_1853_3805.